AGORA2 Campylobacter jejuni subsp jejuni 86605: Methionine and cysteine metabolism
Organism: Campylobacter jejuni subsp jejuni 86605
20 reactions and 20 genes.

reaction | equation | compartment | EC | gene rule | PMID
5MTHCYST: Methyltransferase | 5 Methyltetrahydropteroyltri L glutamate + S-Adenosyl-L-homocysteine + proton <-> S-Adenosyl-L-methionine + Tetrahydropteroyltri L glutamate | cytosol | 2.1.1.- | CJE13_RS04315 | -
AMTH3A3CPT: S-adenosyl-L-methionine:S-adenosyl-L-methionine 3-amino-3-carboxypropyltransferase | 3 S-Adenosyl-L-methionine <-> 3 5-Methylthioadenosine + 4 proton + Nicotianamine | cytosol | - | CJE13_RS07475 | -
HSST: homoserine O-succinyltransferase | L-homoserine + Succinyl-CoA -> Coenzyme A + O-Succinyl-L-homoserine | cytosol | 2.3.1.46 | 889219.3.252.peg | -
SHSL2: O-succinylhomoserine lyase (H2S), irreversible | Hydrogen sulfide + O-Succinyl-L-homoserine -> proton + L-homocysteine + Succinate | cytosol | 4.2.99.9 | CJE13_RS07185 | -
AHSERL3: O-Acetyl-L-homoserine acetate-lyase | O-Acetyl-L-homoserine + Reduced thioredoxin + thiosulfate(2-) <-> Acetate + proton + L-homocysteine + Sulfite + Oxidized thioredoxin | cytosol | 2.5.1.49 | CJE13_RS07185 | -
CYSS3r: cysteine synthase (Thiosulfate) | O-Acetyl-L-serine + Reduced thioredoxin + thiosulfate(2-) <-> Acetate + L-cysteine + proton + Sulfite + Oxidized thioredoxin | cytosol | 2.5.1.47 | CJE13_RS07475 | -
CYSDS: Cysteine Desulfhydrase | L-cysteine + Water -> Hydrogen sulfide + Ammonium + Pyruvate | cytosol | 4.4.1.1 | CJE13_RS03045 or WP_002855396.1 | -
AHSERL2: O-acetylhomoserine (thiol)-lyase | O-Acetyl-L-homoserine + Hydrogen sulfide -> Acetate + proton + L-homocysteine | cytosol | 2.5.1.49 | 889219.3.253.peg | -
CYSTS: Cystathionine Beta-Synthase | L-homocysteine + L-serine -> L-cystathionine + Water | cytosol | 4.2.1.22 | 889219.3.198_5.peg | -
MTHPTGHM: 5 methyltetrahydropteroyltriglutamate homocysteine S methyltransferase | 5 Methyltetrahydropteroyltri L glutamate + L-homocysteine -> L-methionine + Tetrahydropteroyltri L glutamate | cytosol | 2.1.1.14 | 889219.3.847_18.peg | -
METAT: Methionine Adenosyltransferase | ATP + Water + L-methionine -> S-Adenosyl-L-methionine + hydrogenphosphate + Diphosphate | cytosol | 2.5.1.6 | CJE13_RS01725 | -
METSOXR1r: L-methionine-S-oxide reductase, reversible | L-Methionine Sulfoxide + Reduced thioredoxin <-> Water + L-methionine + Oxidized thioredoxin | cytosol | 1.8.4.13, 1.8.4.14 | CJE13_RS04625 | -
CYSS: cysteine synthase | O-Acetyl-L-serine + Hydrogen sulfide -> Acetate + L-cysteine + proton | cytosol | 2.5.1.47 | 889219.3.198_5.peg | -
HMR_6515: 3-Mercaptopyruvate:Cyanide Sulfurtransferase | 3-mercaptopyruvate + Sulfite -> Pyruvate + thiosulfate(2-) | cytosol | 2.8.1.2 | WP_002851400.1 or CJE13_RS07405 | -
MCLOR: 3-Mercaptolactate:NAD+ Oxidoreductase | 3-Mercaptolactate + Nicotinamide adenine dinucleotide <-> proton + 3-mercaptopyruvate + Nicotinamide adenine dinucleotide - reduced | cytosol | 1.1.1.27 | CJE13_RS07795 or WP_002879628.1 | -
MCPST: 3-Mercaptopyruvate Sulfurtransferase | hydrogen cyanide + 3-mercaptopyruvate -> proton + Pyruvate + thiocyanate | cytosol | 2.8.1.2 | CJE13_RS07405 or WP_002851400.1 | -
RHCCE: S-ribosylhomocysteine cleavage enzyme | S-Ribosyl-L-homocysteine -> 4,5-dihydroxy-2,3-pentanedione + L-homocysteine | cytosol | 4.4.1.21 | CJE13_RS04300 or WP_002859279.1 | -
SERATi: Serine acetyltransferase (EC 2.3.1.30) | Acetyl-CoA + L-serine -> O-Acetyl-L-serine + Coenzyme A | cytosol | 2.3.1.30 | 889219.3.1501_1.peg | -
SULFR: Sulfate reductase | 2 Ferrocytochrome C + 2 proton + sulfate -> 2 Ferricytochrome c + Water + Sulfite | cytosol | 1.8.2.1 | WP_002857273.1 | -
r0060: L-Serine Ammonia-Lyase Ec:4.3.1.17 | L-serine -> Ammonium + Pyruvate | cytosol | 4.3.1.17 | CJE13_RS02645 and CJE13_RS02645 | -